2702.519 (emmamglass/bacterialvaginosis_interactions): Phenylalanine metabolism
Organism: Gardnerella vaginalis
6 reactions and 10 genes.
The model file names no subsystems; reactions are grouped by the subsystem or pathway that their identifiers have in BiGG, VMH, KEGG or MetaCyc, so a group may be only a fragment of its pathway.
Gene identifiers with a prefix, such as gvg:HMPREF0421_20325, appear to be sequence matches in KEGG and can belong to other species.

1. Phenylalanine Transaminase, EC 2.6.1.1, 2.6.1.5, 2.6.1.57
   Phenylpyruvate + L-Glutamate ⇌ L-Phenylalanine + 2-Oxoglutarate  (cytosol)
   Genes: gvg:HMPREF0421_20325 or gvh:HMPREF9231_0222 or gvg:HMPREF0421_21299

2. N-Benzoylglycine amidohydrolase, EC 3.5.1.32
   Hippurate + H2O ⇌ Glycine + Benzoate  (cytosol)
   Genes: bpsl:WS57_11065

3. 2-phenylacetamide amidohydrolase, EC 3.5.1.4
   2-Phenylacetamide + H2O + H+ ⇌ PACT + NH3  (cytosol)
   Genes: lagg:B0E33_10030 or vei:Veis_0353

4. Phenylacetate-Coa Ligase, EC 6.2.1.30
   ATP + CoA + PACT → Phenylacetyl-CoA + PPi + AMP + 2 H+  (cytosol)
   Genes: dba:Dbac_1405 or dwd:DSCW_47150

5. Acetaldehyde Dehydrogenase (Acetylating), EC 1.2.1.10
   NAD + CoA + Acetaldehyde ⇌ NADH + Acetyl-CoA + H+  (cytosol)
   Genes: gvh:HMPREF9231_0240

6. Phenylpyruvate keto-enol-isomerase, EC 5.3.2.1
   Phenylpyruvate ⇌ enol-Phenylpyruvate  (cytosol)
   Genes: nop:Nos7524_1812